leucinebiosynthesis in Zea mays
Subsystem of PlantCoreMetabolism v1.3.0 (cropsinsilico/tissue-specific-FBA-models), a genome-scale metabolic model of Zea mays. It holds 7 reactions and 20 genes.

1. 2-ISOPROPYLMALATESYN-RXN:NIL (2_ISOPROPYLMALATESYN_RXN_p), EC 2.3.3.13
   2-KETO-ISOVALERATE + H2O + ACETYL-COA => H+ + CO-A + 3-CARBOXY-3-HYDROXY-ISOCAPROATE  (plastid)
   Genes: Zm00001d029415 or Zm00001d023243 or Zm00001d037135 or Zm00001d039493 or Zm00001d004960 or Zm00001d052472

2. 3-ISOPROPYLMALISOM-RXN:NIL (3_ISOPROPYLMALISOM_RXN_p), EC 4.2.1.33
   3-CARBOXY-3-HYDROXY-ISOCAPROATE => H2O + CPD-9451  (plastid)
   Genes: Zm00001d053941 or Zm00001d053950 or Zm00001d015088 or Zm00001d053960 or Zm00001d017467

3. RXN-8991:NIL (RXN_8991_p), EC 4.2.1.33
   CPD-9451 + H2O => 2-D-THREO-HYDROXY-3-CARBOXY-ISOCAPROATE  (plastid)
   Genes: Zm00001d053960 or Zm00001d053941 or Zm00001d017467 or Zm00001d015088 or Zm00001d053950

4. 3-ISOPROPYLMALDEHYDROG-RXN:3-isopropylmalate dehydrogenase (3_ISOPROPYLMALDEHYDROG_RXN_p), EC 1.1.1.85
   NAD + 2-D-THREO-HYDROXY-3-CARBOXY-ISOCAPROATE => H+ + CPD-7100 + NADH  (plastid)
   Genes: Zm00001d033978 or Zm00001d026675 or Zm00001d002880

5. RXN-7800:NIL (RXN_7800_p)
   CPD-7100 + H+ => 2K-4CH3-PENTANOATE + CARBON-DIOXIDE  (plastid)

6. BRANCHED-CHAINAMINOTRANSFERLEU-RXN:Branched-chain amino acid aminotransferase (BRANCHED_CHAINAMINOTRANSFERLEU_RXN_p), EC 2.6.1.42
   L-Leucine + 2-KETOGLUTARATE <=> L-Glutamate + 2K-4CH3-PENTANOATE  (plastid)
   Genes: Zm00001d045803 or Zm00001d029848 or Zm00001d028303 or Zm00001d002694 or Zm00001d048539 or Zm00001d029231

7. BRANCHED-CHAINAMINOTRANSFERLEU-RXN:Branched-chain amino acid aminotransferase (BRANCHED_CHAINAMINOTRANSFERLEU_RXN_m), EC 2.6.1.42
   L-Leucine + 2-KETOGLUTARATE <=> 2K-4CH3-PENTANOATE + L-Glutamate  (mitochondrion)
   Genes: Zm00001d045803 or Zm00001d029848 or Zm00001d028303 or Zm00001d002694 or Zm00001d048539 or Zm00001d029231